AGORA2 Bacillus atrophaeus BACI051 E, a genome-scale metabolic model of Bacillus atrophaeus BACI051 E: subsystems with one or two reactions

1. D-Arginine:2-oxoglutarate aminotransferase
   2-Oxocarboxylate + D-arginine <-> 5-Guanidino-2-oxopentanoate + D-Amino acid + H+  (cytosol)
   Genes: WP_003327785.1
2. D-Ornithine:2-oxoglutarate aminotransferase
   2-Oxocarboxylate + D-ornithinium(1+) <-> 5-amino-2-oxopentanoic acid + D-Amino acid + H+  (cytosol)
   Genes: WP_003327785.1
Subsystem: D-Arginine and D-ornithine metabolism

1. (3S)-3-Hydroxyacyl-CoA:NAD+ oxidoreductase
   (Hydroxymethylphenyl)succinyl-CoA + NAD+ <-> Benzoylsuccinyl-CoA + H+ + NADH  (cytosol)
   Genes: WP_003327006.1 or BAC51E_RS18865
2. 4-Carboxymethyl-4-methylbut-2-en-1,4-olide methylmutase
   4-Methylmuconolactone <-> 3-Methylmuconolactone  (cytosol)
   Genes: WP_003328475.1
Subsystem: Toluene degradation

1. 3-Hydroxypropionyl-CoA hydro-lyase
   3-hydroxypropanoyl-CoA(4-) <-> H2O + acryloyl-CoA(4-)  (cytosol)
   Genes: BAC51E_RS06335 or WP_003327703.1 or WP_003325180.1 or BAC51E_RS00590 or WP_003328842.1 or WP_003327763.1 or WP_003328841.1
2. 3-Hydroxypropionyl-CoA Synthatase
   3-hydroxypropanoyl-CoA(4-) + ADP + phosphate <-> 3-hydroxypropionate + ATP + CoA  (cytosol)
   Genes: BAC51E_RS03840 or BAC51E_RS03845 or WP_003327702.1
Subsystem: Carbon fixation pathways in prokaryotes

1. acetyl-CoA:pseudotropine O-acetyltransferase
   Acetyl-CoA + Pseudotropine <-> Acetylpseudotropine + CoA  (cytosol)
   Genes: WP_003325499.1 or BAC51E_RS12135
2. acyl-CoA:pseudotropine O-acyltransferase
   Acyl coenzyme A + Pseudotropine <-> CoA + H+ + O-Acylpseudotropine  (cytosol)
   Genes: WP_003325499.1 or BAC51E_RS12135
Subsystem: Tropane, piperidine and pyridine alkaloid biosynthesis

1. 17-O-acetylnorajmaline:NADP+ oxidoreductase
   17-O-Acetylnorajmaline + NADP+ <-> 1,2-Dihydrovomilenine + 2 H+ + NADPH  (cytosol)
   Genes: WP_003329006.1
Subsystem: Indole alkaloid biosynthesis

1. biuret amidohydrolase
   Biuret + H2O <-> Allophanate + Ammonium  (cytosol)
   Genes: BAC51E_RS07055 or WP_003329137.1 or def or BAC51E_RS07650
2. Biuret amidohydrolase
   Biuret + H2O + H+ <-> CO2 + Ammonium + Urea  (cytosol)
   Genes: def or BAC51E_RS07650 or WP_003329137.1 or BAC51E_RS07055
Subsystem: Atrazine degradation

1. (3S)-citryl-CoA oxaloacetate-lyase (acetyl-CoA-forming)
   (3S)-Citryl-CoA <-> Acetyl-CoA + H+ + Oxaloacetate  (cytosol)
   Genes: BAC51E_RS19565
Subsystem: C5-branched dibasic acid metabolism

1. Cytochrome Cbb3 oxidase (Ubiquinol), EC 1.10.3.10
   4 H+ [cytosol] + 0.5 O2 [cytosol] + Ubiquinol-8 [cytosol] -> H2O [cytosol] + 4 H+ [extracellular space] + Ubiquinone-8 [cytosol]
   Genes: 882455.3.1549_8.peg or 882455.3.1550_7.peg or 882455.3.1551_6.peg or 882455.3.1552_5.peg
2. Inorganic Diphosphatase, EC 3.6.1.1
   H2O + Diphosphate -> H+ + 2 phosphate  (cytosol)
   Genes: BAC51E_RS09995 or AAHT65_RS06210
Subsystem: Oxidative phosphorylation

1. 2,3-Dimethylmalate pyruvate-lyase
   2,3-Dimethylmalate <-> Propionate + Pyruvate  (cytosol)
   Genes: menB
Subsystem: Nicotine degradation

1. B-galactosidase (Lactulose)
   H2O + Lactulose -> D-Fructose + D-Galactose  (cytosol)
   Genes: 882455.3.198_16.peg
Subsystem: Heparan sulfate degradation

1. glutamyl-tRNA reductase, EC 1.2.1.70
   L-Glutamyl-tRNA(Glu) + H+ + NADPH -> L-Glutamate 1-semialdehyde + NADP+ + tRNA (Glu)  (cytosol)
   Genes: WP_003325217.1 or BAC51E_RS00770
2. Glutamyl-tRNA synthetase, EC 6.1.1.17
   ATP + L-glutamate + tRNA (Glu) -> AMP + L-Glutamyl-tRNA(Glu) + Diphosphate  (cytosol)
   Genes: BAC51E_RS09365
Subsystem: tRNA Charging

1. Beta-Galactosidase, EC 3.2.1.23
   gibberellin A1(1-) + H2O -> GA2 + D-Galactose  (cytosol)
   Genes: WP_003328386.1 or BAC51E_RS01040
Subsystem: Glycosphingolipid metabolism

1. Glutathione Peroxidase, EC 1.11.1.9
   5(S)-HPETE(1-) + 2 Reduced glutathione -> 5(S)-HETE + Oxidized glutathione + H2O  (cytosol)
   Genes: WP_003325695.1
Subsystem: Arachidonic acid metabolism

1. isochorismatase, EC 3.3.2.1
   H2O + Isochorismate -> 2,3-Dihydro-2,3-dihydroxybenzoate + Pyruvate  (cytosol)
   Genes: WP_003327145.1 or WP_003327129.1 or WP_003325058.1 or AAHT65_RS06580 or WP_003326602.1
2. Isochorismate pyruvate-lyase (salicylate-forming), EC 4.1.99.-
   Isochorismate -> Pyruvate + Salicylic acid, o-Hydroxybenzoic acid  (cytosol)
   Genes: BAC51E_RS07955 or splB
Subsystem: Biosynthesis of siderophore group nonribosomal peptides

1. 3-Sulfoalanine Carboxy-Lyase, EC 4.1.1.15, 4.1.1.29
   L-cysteate(1-) + H+ -> CO2 + Taurine  (cytosol)
   Genes: BAC51E_RS07605 or AAHT65_RS14735
2. L-arginine:taurine amidinotransferase
   L-arginine + Taurine <-> Ornithine + Taurocyamine  (cytosol)
   Genes: BAC51E_RS14715
Subsystem: Taurine and hypotaurine metabolism

1. [Protein]-L-serine epimerase
   Protein serine <-> [Protein]-D-serine  (cytosol)
   Genes: WP_003325193.1 or BAC51E_RS00660
2. ATP:protein-L-histidine N(pi)-phosphotransferase
   ATP + Protein histidine -> ADP + H+ + Protein N-pros-phosphohistidine  (cytosol)
   Genes: AAHT65_RS00305 or BAC51E_RS05255
Subsystem: Histone phosphorylation

1. cis-2-Methyl-5-isopropylhexa-2,5-dienal dehydrogenase
   cis-2-Methyl-5-isopropylhexa-2,5-dienal + H2O + NAD+ <-> cis-2-Methyl-5-isopropylhexa-2,5-dienoic acid + 2 H+ + NADH  (cytosol)
   Genes: BAC51E_RS06540 or WP_003328886.1
2. trans-2-Methyl-5-isopropylhexa-2,5-dienal dehydrogenase
   H2O + NAD+ + trans-2-Methyl-5-isopropylhexa-2,5-dienal <-> 2 H+ + NADH + trans-2-Methyl-5-isopropylhexa-2,5-dienoic acid  (cytosol)
   Genes: BAC51E_RS06540 or WP_003328886.1
Subsystem: Limonene and pinene degradation

1. N-Methyl-2-oxoglutaramate methylamidohydrolase
   H2O + N-Methyl-2-oxoglutaramate <-> 2-Oxoglutarate + methylammonium  (cytosol)
   Genes: WP_003326699.1
Subsystem: Primary amine metabolism

1. Spore photoproduct lyase (EC 4.1.99.-)
   2-Methylnaphthalene + Fumarate -> Naphthyl-2-methyl-succinic acid  (cytosol)
   Genes: splB or BAC51E_RS07955
2. Acetyl-CoA:acetoacetyl-CoA transferase, alpha subunit (EC 2.8.3.8), EC 2.8.3.-
   Naphthyl-2-methyl-succinic acid + Succinyl-CoA <-> Naphthyl-2-methyl-succinyl-CoA + Succinate  (cytosol)
   Genes: BAC51E_RS18025 and BAC51E_RS18030
Subsystem: Naphthalene degradation

1. (Z)-phenylacetaldehyde-oxime hydro-lyase
   (Z)-Phenylacetaldehyde oxime <-> Benzyl cyanide + H2O  (cytosol)
   Genes: WP_003325730.1 or WP_003328140.1 or BAC51E_RS18075 or BAC51E_RS04545
Subsystem: Cyanoamino acid metabolism

1. pheophorbide-a hydrolase (decarboxylating)
   H2O + Pheophorbide a <-> CO2 + methanol + Pyropheophorbide a  (cytosol)
   Genes: BAC51E_RS01045 or WP_013390426.1 or WP_003328387.1 or BAC51E_RS01070 or BAC51E_RS10745
Subsystem: Porphyrin and chlorophyll metabolism

1. Palmitoyl Coenzyme A Hydrolase
   choloyl-CoA(4-) + H2O -> Cholate + CoA + H+  (cytosol)
   Genes: BAC51E_RS03840 or BAC51E_RS03845 or WP_003327702.1
2. Alcohol Dehydrogenase Bile Acid Biosynthesis
   NAD+ + 5beta-cholestane-3alpha,7alpha,26-triol <-> H+ + NADH + 3alpha,7alpha-dihydroxy-5beta-cholestan-26-al  (cytosol)
   Genes: BAC51E_RS16955 or WP_003327219.1 or WP_003326009.1 or WP_003327856.1 or WP_003327930.1
Subsystem: Bile acid synthesis

1. RE1944, EC 2.3.1.65
   ATP + Lipoate <-> lipoyl-AMP(1-) + Diphosphate  (cytosol)
   Genes: BAC51E_RS03925
Subsystem: Lipoate metabolism

1. Sedoheptulose 1,7-bisphosphate 1-phosphohydrolase
   H2O + Sedoheptulose 1,7-bisphosphate -> phosphate + Sedoheptulose 7-phosphate  (cytosol)
   Genes: BAC51E_RS05330 or WP_003325066.1
Subsystem: Carbon fixation in photosynthetic organisms

1. S-Adenosyl-L-methionine:unsaturated-phospholipid methyltransferase
   S-Adenosyl-L-methionine + Phospholipid olefinic fatty acid <-> S-Adenosyl-L-homocysteine + H+ + Phospholipid methylene fatty acid  (cytosol)
   Genes: BAC51E_RS03040
Subsystem: Isoquinoline alkaloid biosynthesis

1. ATP:Pantothenate 4-Phosphotransferase, EC 2.7.1.33
   N-[(R)-pantothenoyl]-L-cysteinate + ATP <-> N-((R)-4-Phosphopantothenoyl)-L-cysteine + ADP + H+  (cytosol)
   Genes: BAC51E_RS11970
Subsystem: CoA catabolism